Glycine and Serine Metabolism in Lactobacillus kalixensis DSM 16043
Subsystem of EMBL GEMs Lactobacillus kalixensis DSM 16043, a genome-scale metabolic model of Lactobacillus kalixensis DSM 16043. It holds 6 reactions and 5 genes.
The model file names no subsystems; reactions are grouped by the subsystem or pathway that their identifiers have in BiGG, VMH, KEGG or MetaCyc, so a group may be only a fragment of its pathway.

1. D-serine dehydrogenase (DSERDHr)
   NADP+ + D-Serine <-> 2-Aminomalonate semialdehyde + H+ + NADPH  (cytosol)
   Genes: WP_057799200.1

2. L-serine dehydrogenase (LSERDHr), EC 1.1.1.276
   NADP+ + L-Serine <-> 2-Aminomalonate semialdehyde + H+ + NADPH  (cytosol)
   Genes: WP_057799200.1

3. Phosphoserine phosphatase (L-serine) (PSP_L), EC 3.1.3.3
   H2O + O-Phospho-L-serine -> Phosphate + L-Serine  (cytosol)
   Genes: WP_057799142.1

4. Glycine hydroxymethyltransferase, reversible (GHMT2r), EC 2.1.2.1
   L-Serine + 5,6,7,8-Tetrahydrofolate <-> Glycine + H2O + 5,10-Methylenetetrahydrofolate  (cytosol)
   Genes: WP_057799303.1

5. Glycine C-acetyltransferase (GLYAT), EC 2.3.1.37
   Acetyl-CoA + Glycine <-> L-2-Amino-3-oxobutanoate + CoA  (cytosol)

6. L-serine deaminase (SERD_L), EC 4.3.1.19
   L-Serine -> Ammonium + Pyruvate  (cytosol)
   Genes: WP_057797282.1 and WP_057797283.1

Genes: WP_057799200.1, WP_057799303.1, WP_057799142.1, WP_057797282.1, WP_057797283.1